Heme synthesis in Stenotrophomonas rhizophila PCA13
Subsystem of AGORA 1.03 Stenotrophomonas rhizophila PCA13, a genome-scale metabolic model of Stenotrophomonas rhizophila PCA13. It holds 8 reactions and 8 genes.

1. Ferrochelatase, Cytosol (FCLTc)
   Fe2+ + Protoporphyrin -> 2 H+ + Protoheme  (cytosol)
   Genes: g.245260.CDS.482

2. glutamate-1-semialdehyde aminotransferase (G1SAT), EC 5.4.3.8
   L-Glutamate 1-semialdehyde <-> 5-Amino-4-oxopentanoate  (cytosol)
   Genes: g.245260.CDS.851

3. Porphobilinogen Synthase (PPBNGS), EC 4.2.1.24
   2 5-Amino-4-oxopentanoate -> 2 H2O + H+ + Porphobilinogen  (cytosol)
   Genes: g.245260.CDS.90

4. Hydroxymethylbilane Synthase (HMBS), EC 2.5.1.61, 4.3.1.8
   H2O + 4 Porphobilinogen -> Hydroxymethylbilane + 4 Ammonium  (cytosol)
   Genes: g.245260.CDS.934

5. Uroporphyrinogen-Iii Synthase (UPP3S), EC 4.2.1.75
   Hydroxymethylbilane -> H2O + Uroporphyrinogen III  (cytosol)
   Genes: g.245260.CDS.3669 or g.245260.CDS.1543

6. Uroporphyrinogen Decarboxylase (Uroporphyrinogen Iii) (UPPDC1), EC 4.1.1.37
   4 H+ + Uroporphyrinogen III -> 4 CO2 + Coproporphyrinogen III  (cytosol)
   Genes: g.245260.CDS.1425

7. Coproporphyrinogen Oxidase (O2 Required) (CPPPGO), EC 1.3.3.3
   Coproporphyrinogen III + 2 H+ + O2 -> 2 CO2 + 2 H2O + Protoporphyrinogen IX  (cytosol)
   Genes: g.245260.CDS.171

8. uroporphyrinogen decarboxylase (uroporphyrinogen I) (UPPDC2b)
   UroporphyrinogenI + 4 H+ -> 4 CO2 + Coproporphyrinogen I  (cytosol)
   Genes: g.245260.CDS.1425

Genes: g.245260.CDS.171, g.245260.CDS.482, g.245260.CDS.851, g.245260.CDS.934, g.245260.CDS.90, g.245260.CDS.3669, g.245260.CDS.1543, g.245260.CDS.1425